Pathway: Biosynthesis of secondary metabolites - Janibacter cremeus (part 1 of 2)
KEGG pathway jcr01110
Organism: Janibacter cremeus (Prokaryotes > Bacteria > Actinomycetota > Janibacter)
Derived from the reference map by orthology, which does not show that the pathway is active here.
Only part of this genome's gene assignments is listed here.
Class: Pathway map

Valine/isoleucine biosynthesis, pyruvate => valine / 2-oxobutanoate => isoleucine (module M00019, complete in this genome):
1) Pyruvate <=> (S)-2-Acetolactate. (S)-2-Acetolactate + CO2 <=> 2 Pyruvate (R00226, EC 2.2.1.6). Catalysed by acetolactate synthase I/II/III large subunit: O9K63_01080; acetolactate synthase I/III small subunit: ilvN (O9K63_01085).
2) (S)-2-Acetolactate <=> 3-Hydroxy-3-methyl-2-oxobutanoic acid (R05071, EC 1.1.1.86). Catalysed by ketol-acid reductoisomerase: ilvC (O9K63_01090).
3) 3-Hydroxy-3-methyl-2-oxobutanoic acid <=> (R)-2,3-Dihydroxy-3-methylbutanoate. (R)-2,3-Dihydroxy-3-methylbutanoate + NADP+ <=> 3-Hydroxy-3-methyl-2-oxobutanoic acid + NADPH + H+ (R04440, EC 1.1.1.86). Catalysed by ketol-acid reductoisomerase: ilvC.
- Alternative to steps 2-3: (S)-2-Acetolactate => (R)-2,3-Dihydroxy-3-methylbutanoate. (R)-2,3-Dihydroxy-3-methylbutanoate + NADP+ <=> (S)-2-Acetolactate + NADPH + H+ (R04439, EC 1.1.1.86). Catalysed by ketol-acid reductoisomerase: ilvC.
4) (R)-2,3-Dihydroxy-3-methylbutanoate <=> 3-Methyl-2-oxobutanoic acid. (R)-2,3-Dihydroxy-3-methylbutanoate <=> 3-Methyl-2-oxobutanoic acid + H2O (R04441, EC 4.2.1.9). Catalysed by dihydroxy-acid dehydratase: ilvD (O9K63_01100), ilvD (O9K63_11715).
5) 3-Methyl-2-oxobutanoic acid <=> L-Valine. L-Valine + 2-Oxoglutarate <=> 3-Methyl-2-oxobutanoic acid + L-Glutamate (R01214, EC 2.6.1.42). Catalysed by branched-chain amino acid aminotransferase: O9K63_01125, O9K63_04200.
6) New starting compound: 2-Oxobutanoate <=> (S)-2-Aceto-2-hydroxybutanoate. Pyruvate + 2-Oxobutanoate <=> (S)-2-Aceto-2-hydroxybutanoate + CO2 (R08648, EC 2.2.1.6). Catalysed by acetolactate synthase I/II/III large subunit: O9K63_01080; acetolactate synthase I/III small subunit: ilvN.
7) (S)-2-Aceto-2-hydroxybutanoate <=> (R)-3-Hydroxy-3-methyl-2-oxopentanoate (R05069, EC 1.1.1.86). Catalysed by ketol-acid reductoisomerase: ilvC.
8) (R)-3-Hydroxy-3-methyl-2-oxopentanoate <=> (R)-2,3-Dihydroxy-3-methylpentanoate. (R)-2,3-Dihydroxy-3-methylpentanoate + NADP+ <=> (R)-3-Hydroxy-3-methyl-2-oxopentanoate + NADPH + H+ (R05068, EC 1.1.1.86). Catalysed by ketol-acid reductoisomerase: ilvC.
9) (R)-2,3-Dihydroxy-3-methylpentanoate <=> (S)-3-Methyl-2-oxopentanoic acid. (R)-2,3-Dihydroxy-3-methylpentanoate <=> (S)-3-Methyl-2-oxopentanoic acid + H2O (R05070, EC 4.2.1.9). Catalysed by dihydroxy-acid dehydratase: ilvD.
10) (S)-3-Methyl-2-oxopentanoic acid <=> L-Isoleucine. L-Isoleucine + 2-Oxoglutarate <=> (S)-3-Methyl-2-oxopentanoic acid + L-Glutamate (R02199, EC 2.6.1.42). Catalysed by branched-chain amino acid aminotransferase: O9K63_01125, O9K63_04200.

Histidine biosynthesis, PRPP => histidine (module M00026, complete in this genome):
1) 5-Phospho-alpha-D-ribose 1-diphosphate <=> 1-(5-Phospho-D-ribosyl)-ATP. 1-(5-Phospho-D-ribosyl)-ATP + Diphosphate <=> ATP + 5-Phospho-alpha-D-ribose 1-diphosphate (R01071, EC 2.4.2.17). Catalysed by ATP phosphoribosyltransferase: hisG (O9K63_05445).
2) 1-(5-Phospho-D-ribosyl)-ATP <=> Phosphoribosyl-AMP. 1-(5-Phospho-D-ribosyl)-ATP + H2O <=> Phosphoribosyl-AMP + Diphosphate (R04035, EC 3.6.1.31). Catalysed by phosphoribosyl-ATP pyrophosphohydrolase: O9K63_05450.
3) Phosphoribosyl-AMP <=> 5-(5-Phospho-D-ribosylaminoformimino)-1-(5-phosphoribosyl)-imidazole-4-carboxamide. Phosphoribosyl-AMP + H2O <=> 5-(5-Phospho-D-ribosylaminoformimino)-1-(5-phosphoribosyl)-imidazole-4-carboxamide (R04037, EC 3.5.4.19). Catalysed by phosphoribosyl-AMP cyclohydrolase: hisI (O9K63_05420).
4) 5-(5-Phospho-D-ribosylaminoformimino)-1-(5-phosphoribosyl)-imidazole-4-carboxamide <=> N-(5'-Phospho-D-1'-ribulosylformimino)-5-amino-1-(5''-phospho-D-ribosyl)-4-imidazolecarboxamide (R04640, EC 5.3.1.16). Catalysed by phosphoribosyl isomerase A: priA (O9K63_05830).
5) N-(5'-Phospho-D-1'-ribulosylformimino)-5-amino-1-(5''-phospho-D-ribosyl)-4-imidazolecarboxamide <=> D-erythro-1-(Imidazol-4-yl)glycerol 3-phosphate. N-(5'-Phospho-D-1'-ribulosylformimino)-5-amino-1-(5''-phospho-D-ribosyl)-4-imidazolecarboxamide + L-Glutamine <=> D-erythro-1-(Imidazol-4-yl)glycerol 3-phosphate + 1-(5'-Phosphoribosyl)-5-amino-4-imidazolecarboxamide + L-Glutamate (R04558, EC 4.3.2.10). Catalysed by imidazole glycerol-phosphate synthase subunit HisF: hisF (O9K63_05430); imidazole glycerol-phosphate synthase subunit HisH: hisH (O9K63_05835).
6) D-erythro-1-(Imidazol-4-yl)glycerol 3-phosphate <=> 3-(Imidazol-4-yl)-2-oxopropyl phosphate. D-erythro-1-(Imidazol-4-yl)glycerol 3-phosphate <=> 3-(Imidazol-4-yl)-2-oxopropyl phosphate + H2O (R03457, EC 4.2.1.19). Catalysed by imidazoleglycerol-phosphate dehydratase: hisB (O9K63_05845).
7) 3-(Imidazol-4-yl)-2-oxopropyl phosphate <=> L-Histidinol phosphate. L-Histidinol phosphate + 2-Oxoglutarate <=> 3-(Imidazol-4-yl)-2-oxopropyl phosphate + L-Glutamate (R03243, EC 2.6.1.9). Catalysed by histidinol-phosphate aminotransferase: O9K63_05850, hisC (O9K63_10150).
8) L-Histidinol phosphate <=> L-Histidinol. L-Histidinol phosphate + H2O <=> L-Histidinol + Orthophosphate (R03013, EC 3.1.3.15). Catalysed by histidinol-phosphatase: O9K63_00270, O9K63_16610.
9) L-Histidinol <=> L-Histidinal. L-Histidinol + NAD+ <=> L-Histidinal + NADH + H+ (R03012, EC 1.1.1.23). Catalysed by histidinol dehydrogenase: hisD (O9K63_05855).
10) L-Histidinal <=> L-Histidine. L-Histidinal + H2O + NAD+ <=> L-Histidine + NADH + H+ (R01163, EC 1.1.1.23). Catalysed by histidinol dehydrogenase: hisD.

C5 isoprenoid biosynthesis, non-mevalonate pathway (module M00096, complete in this genome):
1) D-Glyceraldehyde 3-phosphate + Pyruvate <=> 1-Deoxy-D-xylulose 5-phosphate. Pyruvate + D-Glyceraldehyde 3-phosphate <=> 1-Deoxy-D-xylulose 5-phosphate + CO2 (R05636, EC 2.2.1.7). Catalysed by 1-deoxy-D-xylulose-5-phosphate synthase: dxs (O9K63_04045).
2) 1-Deoxy-D-xylulose 5-phosphate <=> 2-C-Methyl-D-erythritol 4-phosphate. 2-C-Methyl-D-erythritol 4-phosphate + NADP+ <=> 1-Deoxy-D-xylulose 5-phosphate + NADPH + H+ (R05688, EC 1.1.1.267). Catalysed by 1-deoxy-D-xylulose-5-phosphate reductoisomerase: dxr (O9K63_01625).
3) 2-C-Methyl-D-erythritol 4-phosphate <=> 4-(Cytidine 5'-diphospho)-2-C-methyl-D-erythritol. 2-C-Methyl-D-erythritol 4-phosphate + CTP <=> 4-(Cytidine 5'-diphospho)-2-C-methyl-D-erythritol + Diphosphate (R05633, EC 2.7.7.60). Catalysed by 2-C-methyl-D-erythritol 4-phosphate cytidylyltransferase: ispD (O9K63_14100).
4) 4-(Cytidine 5'-diphospho)-2-C-methyl-D-erythritol <=> 2-Phospho-4-(cytidine 5'-diphospho)-2-C-methyl-D-erythritol. 4-(Cytidine 5'-diphospho)-2-C-methyl-D-erythritol + ATP <=> 2-Phospho-4-(cytidine 5'-diphospho)-2-C-methyl-D-erythritol + ADP (R05634, EC 2.7.1.148). Catalysed by 4-diphosphocytidyl-2-C-methyl-D-erythritol kinase: O9K63_08640.
5) 2-Phospho-4-(cytidine 5'-diphospho)-2-C-methyl-D-erythritol <=> 2-C-Methyl-D-erythritol 2,4-cyclodiphosphate. 2-Phospho-4-(cytidine 5'-diphospho)-2-C-methyl-D-erythritol <=> 2-C-Methyl-D-erythritol 2,4-cyclodiphosphate + CMP (R05637, EC 4.6.1.12). Catalysed by 2-C-methyl-D-erythritol 2,4-cyclodiphosphate synthase: ispF (O9K63_14110).
6) 2-C-Methyl-D-erythritol 2,4-cyclodiphosphate <=> 1-Hydroxy-2-methyl-2-butenyl 4-diphosphate. 2-C-Methyl-D-erythritol 2,4-cyclodiphosphate + 2 Reduced ferredoxin <=> 1-Hydroxy-2-methyl-2-butenyl 4-diphosphate + H2O + 2 Oxidized ferredoxin (R08689, EC 1.17.7.1). Catalysed by (E)-4-hydroxy-3-methylbut-2-enyl-diphosphate synthase: ispG (O9K63_01635). Alternatively: 1-Hydroxy-2-methyl-2-butenyl 4-diphosphate + H2O + Oxidized flavodoxin <=> 2-C-Methyl-D-erythritol 2,4-cyclodiphosphate + Reduced flavodoxin (R10859, EC 1.17.7.3). Catalysed by (E)-4-hydroxy-3-methylbut-2-enyl-diphosphate synthase: ispG.
7) 1-Hydroxy-2-methyl-2-butenyl 4-diphosphate <=> Isopentenyl diphosphate. 1-Hydroxy-2-methyl-2-butenyl 4-diphosphate + 2 Reduced ferredoxin + 2 H+ <=> Isopentenyl diphosphate + 2 Oxidized ferredoxin + H2O (R05884, EC 1.17.7.4). Catalysed by 4-hydroxy-3-methylbut-2-en-1-yl diphosphate reductase: O9K63_15750.
8) Isopentenyl diphosphate <=> Dimethylallyl diphosphate (R01123, EC 5.3.3.2). Catalysed by isopentenyl-diphosphate Delta-isomerase: idi (O9K63_09570).

Threonine biosynthesis, aspartate => homoserine => threonine (module M00018, complete in this genome):
1) L-Aspartate <=> 4-Phospho-L-aspartate. ATP + L-Aspartate <=> ADP + 4-Phospho-L-aspartate (R00480, EC 2.7.2.4). Catalysed by aspartate kinase: O9K63_09515.
2) 4-Phospho-L-aspartate <=> L-Aspartate 4-semialdehyde. L-Aspartate 4-semialdehyde + Orthophosphate + NADP+ <=> 4-Phospho-L-aspartate + NADPH + H+ (R02291, EC 1.2.1.11). Catalysed by aspartate-semialdehyde dehydrogenase: O9K63_06195, O9K63_09510.
3) L-Aspartate 4-semialdehyde <=> L-Homoserine. L-Homoserine + NAD+ <=> L-Aspartate 4-semialdehyde + NADH + H+ (R01773, EC 1.1.1.3). Catalysed by homoserine dehydrogenase: O9K63_00615. Alternatively: L-Homoserine + NADP+ <=> L-Aspartate 4-semialdehyde + NADPH + H+ (R01775, EC 1.1.1.3). Catalysed by homoserine dehydrogenase: O9K63_00615.
4) L-Homoserine <=> O-Phospho-L-homoserine. ATP + L-Homoserine <=> ADP + O-Phospho-L-homoserine (R01771, EC 2.7.1.39). Catalysed by homoserine kinase: thrB (O9K63_00625).
5) O-Phospho-L-homoserine <=> L-Threonine. O-Phospho-L-homoserine + H2O <=> L-Threonine + Orthophosphate (R01466, EC 4.2.3.1). Catalysed by threonine synthase: thrC (O9K63_00620).

Pantothenate biosynthesis, valine/L-aspartate => pantothenate (module M00119, complete in this genome):
1) L-Valine <=> 3-Methyl-2-oxobutanoic acid. Reaction R01214 (O9K63_01125, O9K63_04200), as in step 5 of module M00019.
2) 3-Methyl-2-oxobutanoic acid <=> 2-Dehydropantoate. 5,10-Methylenetetrahydrofolate + 3-Methyl-2-oxobutanoic acid + H2O <=> Tetrahydrofolate + 2-Dehydropantoate (R01226, EC 2.1.2.11). Catalysed by 3-methyl-2-oxobutanoate hydroxymethyltransferase: panB (O9K63_05875).
3) 2-Dehydropantoate <=> (R)-Pantoate. (R)-Pantoate + NADP+ <=> 2-Dehydropantoate + NADPH + H+ (R02472, EC 1.1.1.169). Catalysed by 2-dehydropantoate 2-reductase: O9K63_04670, O9K63_10235.
4) New starting compound: L-Aspartate <=> beta-Alanine. L-Aspartate <=> beta-Alanine + CO2 (R00489, EC 4.1.1.11). Catalysed by aspartate 1-decarboxylase: O9K63_08930.
5) (R)-Pantoate + beta-Alanine <=> Pantothenate. ATP + (R)-Pantoate + beta-Alanine <=> AMP + Diphosphate + Pantothenate (R02473, EC 6.3.2.1). Catalysed by pantoate--beta-alanine ligase: panC (O9K63_08935).

Leucine biosynthesis, 2-oxoisovalerate => 2-oxoisocaproate (module M00432, complete in this genome):
1) 3-Methyl-2-oxobutanoic acid + Acetyl-CoA <=> alpha-Isopropylmalate. alpha-Isopropylmalate + CoA <=> Acetyl-CoA + 3-Methyl-2-oxobutanoic acid + H2O (R01213, EC 2.3.3.13). Catalysed by 2-isopropylmalate synthase: cimA (O9K63_01135), leuA (O9K63_06190).
2) alpha-Isopropylmalate <=> (2R,3S)-3-Isopropylmalate. alpha-Isopropylmalate <=> 2-Isopropylmaleate + H2O (R03968, EC 4.2.1.33). Catalysed by 3-isopropylmalate/(R)-2-methylmalate dehydratase large subunit: leuC (O9K63_01200); 3-isopropylmalate/(R)-2-methylmalate dehydratase small subunit: leuD (O9K63_01205). Then: (2R,3S)-3-Isopropylmalate <=> 2-Isopropylmaleate + H2O (R04001, EC 4.2.1.33). Catalysed by 3-isopropylmalate/(R)-2-methylmalate dehydratase large subunit: leuC; 3-isopropylmalate/(R)-2-methylmalate dehydratase small subunit: leuD.
3) (2R,3S)-3-Isopropylmalate => 4-Methyl-2-oxopentanoate. (2R,3S)-3-Isopropylmalate + NAD+ <=> (2S)-2-Isopropyl-3-oxosuccinate + NADH + H+ (R04426, EC 1.1.1.85). Catalysed by 3-isopropylmalate dehydrogenase: O9K63_01120. Then: 4-Methyl-2-oxopentanoate + CO2 <=> (2S)-2-Isopropyl-3-oxosuccinate (R01652). Non-enzymatic.

dTDP-L-Rha biosynthesis, Glc-1P => dTDP-L-Rha (module M00793, complete in this genome):
1) D-Glucose 1-phosphate <=> dTDP-glucose. dTTP + D-Glucose 1-phosphate <=> Diphosphate + dTDP-glucose (R02328, EC 2.7.7.24). Catalysed by glucose-1-phosphate thymidylyltransferase: rfbA (O9K63_00065), rfbA (O9K63_00485).
2) dTDP-glucose <=> dTDP-4-oxo-6-deoxy-D-glucose. dTDP-glucose <=> dTDP-4-oxo-6-deoxy-D-glucose + H2O (R06513, EC 4.2.1.46). Catalysed by dTDP-glucose 4,6-dehydratase: rfbB (O9K63_00095), rfbB (O9K63_00515).
3) dTDP-4-oxo-6-deoxy-D-glucose <=> dTDP-4-dehydro-beta-L-rhamnose (R06514, EC 5.1.3.13). Catalysed by dTDP-4-dehydrorhamnose 3,5-epimerase/reductase: O9K63_00085, O9K63_00505.
4) dTDP-4-dehydro-beta-L-rhamnose <=> dTDP-L-rhamnose. dTDP-L-rhamnose + NADP+ <=> dTDP-4-dehydro-beta-L-rhamnose + NADPH + H+ (R02777, EC 1.1.1.133). Catalysed by dTDP-4-dehydrorhamnose 3,5-epimerase/reductase: O9K63_00085, O9K63_00505.

C10-C20 isoprenoid biosynthesis, bacteria (module M00364, complete in this genome):
1) Dimethylallyl diphosphate + Isopentenyl diphosphate <=> Geranyl diphosphate. Dimethylallyl diphosphate + Isopentenyl diphosphate <=> Diphosphate + Geranyl diphosphate (R01658, EC 2.5.1.1). Catalysed by geranylgeranyl diphosphate synthase, type I: O9K63_03890.
2) Geranyl diphosphate + Isopentenyl diphosphate <=> trans,trans-Farnesyl diphosphate. Geranyl diphosphate + Isopentenyl diphosphate <=> Diphosphate + trans,trans-Farnesyl diphosphate (R02003, EC 2.5.1.10). Catalysed by geranylgeranyl diphosphate synthase, type I: O9K63_03890.
3) trans,trans-Farnesyl diphosphate + Isopentenyl diphosphate <=> Geranylgeranyl diphosphate. trans,trans-Farnesyl diphosphate + Isopentenyl diphosphate <=> Diphosphate + Geranylgeranyl diphosphate (R02061, EC 2.5.1.29). Catalysed by geranylgeranyl diphosphate synthase, type I: O9K63_03890.

Cysteine biosynthesis, serine => cysteine (module M00021, complete in this genome):
1) L-Serine <=> O-Acetyl-L-serine. L-Serine + Acetyl-CoA <=> O-Acetyl-L-serine + CoA (R00586, EC 2.3.1.30). Catalysed by serine O-acetyltransferase: cysE (O9K63_09830).
2) O-Acetyl-L-serine + Hydrogen sulfide <=> L-Cysteine. O-Acetyl-L-serine + Hydrogen sulfide <=> L-Cysteine + Acetate (R00897, EC 2.5.1.47). Catalysed by cysteine synthase: cysK (O9K63_09835).

Heme biosynthesis, plants and bacteria, glutamate => heme (module M00121, partly present):
1) L-Glutamate <=> L-Glutamyl-tRNA(Glu). tRNA(Glu) + L-Glutamate + ATP <=> L-Glutamyl-tRNA(Glu) + Diphosphate + AMP (R05578, EC 6.1.1.17). Catalysed by glutamyl-tRNA synthetase: gltX (O9K63_01180).
2) L-Glutamyl-tRNA(Glu) <=> (S)-4-Amino-5-oxopentanoate. L-Glutamyl-tRNA(Glu) + NADPH + H+ <=> (S)-4-Amino-5-oxopentanoate + tRNA(Glu) + NADP+ (R04109, EC 1.2.1.70). Catalysed by glutamyl-tRNA reductase: O9K63_08725.
3) (S)-4-Amino-5-oxopentanoate <=> 5-Aminolevulinate. 5-Aminolevulinate <=> (S)-4-Amino-5-oxopentanoate (R02272, EC 5.4.3.8). Catalysed by glutamate-1-semialdehyde 2,1-aminomutase: hemL (O9K63_08700).
4) 5-Aminolevulinate <=> Porphobilinogen. 2 5-Aminolevulinate <=> Porphobilinogen + 2 H2O (R00036, EC 4.2.1.24). Catalysed by porphobilinogen synthase: hemB (O9K63_08710).
5) Porphobilinogen <=> Hydroxymethylbilane. 4 Porphobilinogen + H2O <=> Hydroxymethylbilane + 4 Ammonia (R00084, EC 2.5.1.61). Catalysed by hydroxymethylbilane synthase: hemC (O9K63_08720).
6) Hydroxymethylbilane <=> Uroporphyrinogen III. Hydroxymethylbilane <=> Uroporphyrinogen III + H2O (R03165, EC 4.2.1.75). Catalysed by uroporphyrinogen-III synthase: O9K63_07325, O9K63_07340; uroporphyrinogen III methyltransferase / synthase: O9K63_08715.
7) Uroporphyrinogen III <=> Coproporphyrinogen III. Uroporphyrinogen III <=> Coproporphyrinogen III + 4 CO2 (R03197, EC 4.1.1.37). Catalysed by uroporphyrinogen decarboxylase: hemE (O9K63_04090).
8) Coproporphyrinogen III <=> Protoporphyrinogen IX. Reaction R03220 or R06895.
9) Protoporphyrinogen IX <=> Protoporphyrin. Protoporphyrinogen IX + 3 Oxygen <=> Protoporphyrin + 3 Hydrogen peroxide (R03222, EC 1.3.3.4). Catalysed by protoporphyrinogen/coproporphyrinogen III oxidase: hemG (O9K63_04095).
10) Protoporphyrin <=> Heme. Protoporphyrin + Fe2+ <=> Heme + 2 H+ (R00310, EC 4.98.1.1). Catalysed by protoporphyrin/coproporphyrin ferrochelatase: O9K63_03980.

Riboflavin biosynthesis, plants and bacteria, GTP => riboflavin/FMN/FAD (module M00125, partly present):
1) GTP <=> 2,5-Diamino-6-(5-phospho-D-ribosylamino)pyrimidin-4(3H)-one. GTP + 4 H2O <=> Formate + 2,5-Diamino-6-(5-phospho-D-ribosylamino)pyrimidin-4(3H)-one + 2 Orthophosphate (R00425, EC 3.5.4.25). Catalysed by 3,4-dihydroxy 2-butanone 4-phosphate synthase / GTP cyclohydrolase II: O9K63_08065.
2) 2,5-Diamino-6-(5-phospho-D-ribosylamino)pyrimidin-4(3H)-one <=> 5-Amino-6-(5'-phosphoribosylamino)uracil. 2,5-Diamino-6-(5-phospho-D-ribosylamino)pyrimidin-4(3H)-one + H2O <=> 5-Amino-6-(5'-phosphoribosylamino)uracil + Ammonia (R03459, EC 3.5.4.26). Catalysed by diaminohydroxyphosphoribosylaminopyrimidine deaminase / 5-amino-6-(5-phosphoribosylamino)uracil reductase: ribD (O9K63_08075).
3) 5-Amino-6-(5'-phosphoribosylamino)uracil <=> 5-Amino-6-(5'-phospho-D-ribitylamino)uracil. 5-Amino-6-(5'-phospho-D-ribitylamino)uracil + NADP+ <=> 5-Amino-6-(5'-phosphoribosylamino)uracil + NADPH + H+ (R03458, EC 1.1.1.193). Catalysed by diaminohydroxyphosphoribosylaminopyrimidine deaminase / 5-amino-6-(5-phosphoribosylamino)uracil reductase: ribD.
4) 5-Amino-6-(5'-phospho-D-ribitylamino)uracil <=> 5-Amino-6-(1-D-ribitylamino)uracil. Reaction R07280.
5) New starting compound: D-Ribulose 5-phosphate <=> L-3,4-Dihydroxybutan-2-one 4-phosphate. D-Ribulose 5-phosphate <=> L-3,4-Dihydroxybutan-2-one 4-phosphate + Formate (R07281, EC 4.1.99.12). Catalysed by 3,4-dihydroxy 2-butanone 4-phosphate synthase / GTP cyclohydrolase II: O9K63_08065.
6) 5-Amino-6-(1-D-ribitylamino)uracil + L-3,4-Dihydroxybutan-2-one 4-phosphate <=> 6,7-Dimethyl-8-(D-ribityl)lumazine. 5-Amino-6-(1-D-ribitylamino)uracil + L-3,4-Dihydroxybutan-2-one 4-phosphate <=> 6,7-Dimethyl-8-(D-ribityl)lumazine + 2 H2O + Orthophosphate (R04457, EC 2.5.1.78). Catalysed by 6,7-dimethyl-8-ribityllumazine synthase: ribH (O9K63_08060).
7) 6,7-Dimethyl-8-(D-ribityl)lumazine <=> Riboflavin. 2 6,7-Dimethyl-8-(D-ribityl)lumazine <=> Riboflavin + 5-Amino-6-(1-D-ribitylamino)uracil (R00066, EC 2.5.1.9). Catalysed by riboflavin synthase: O9K63_08070.
8) Riboflavin <=> FMN. ATP + Riboflavin <=> ADP + FMN (R00549, EC 2.7.1.26). Catalysed by riboflavin kinase / FMN adenylyltransferase: O9K63_01885.
9) FMN <=> FAD. ATP + FMN <=> Diphosphate + FAD (R00161, EC 2.7.7.2). Catalysed by riboflavin kinase / FMN adenylyltransferase: O9K63_01885.

Lysine biosynthesis, DAP aminotransferase pathway, aspartate => lysine (module M00527, partly present):
1) L-Aspartate <=> 4-Phospho-L-aspartate. Reaction R00480 (O9K63_09515), as in step 1 of module M00018.
2) 4-Phospho-L-aspartate <=> L-Aspartate 4-semialdehyde. Reaction R02291 (O9K63_06195, O9K63_09510), as in step 2 of module M00018.
3) L-Aspartate 4-semialdehyde <=> (2S,4S)-4-Hydroxy-2,3,4,5-tetrahydrodipicolinate. L-Aspartate 4-semialdehyde + Pyruvate <=> (2S,4S)-4-Hydroxy-2,3,4,5-tetrahydrodipicolinate + H2O (R10147, EC 4.3.3.7). Catalysed by 4-hydroxy-tetrahydrodipicolinate synthase: O9K63_03385, dapA (O9K63_06625), O9K63_11595.
4) (2S,4S)-4-Hydroxy-2,3,4,5-tetrahydrodipicolinate <=> 2,3,4,5-Tetrahydrodipicolinate. 2,3,4,5-Tetrahydrodipicolinate + NAD+ + H2O <=> (2S,4S)-4-Hydroxy-2,3,4,5-tetrahydrodipicolinate + NADH + H+ (R04198, EC 1.17.1.8). Catalysed by 4-hydroxy-tetrahydrodipicolinate reductase: dapB (O9K63_06680). Alternatively: 2,3,4,5-Tetrahydrodipicolinate + NADP+ + H2O <=> (2S,4S)-4-Hydroxy-2,3,4,5-tetrahydrodipicolinate + NADPH + H+ (R04199, EC 1.17.1.8). Catalysed by 4-hydroxy-tetrahydrodipicolinate reductase: dapB.
5) 2,3,4,5-Tetrahydrodipicolinate <=> LL-2,6-Diaminoheptanedioate. Reaction R07613.
6) LL-2,6-Diaminoheptanedioate <=> meso-2,6-Diaminoheptanedioate (R02735, EC 5.1.1.7). Catalysed by diaminopimelate epimerase: dapF (O9K63_06430).
7) meso-2,6-Diaminoheptanedioate <=> L-Lysine. meso-2,6-Diaminoheptanedioate <=> L-Lysine + CO2 (R00451, EC 4.1.1.20). Catalysed by diaminopimelate decarboxylase: lysA (O9K63_00610).

Menaquinone biosynthesis, chorismate (+ polyprenyl-PP) => menaquinol (module M00116, partly present):
1) Chorismate <=> Isochorismate (R01717, EC 5.4.4.2). Catalysed by menaquinone-specific isochorismate synthase: O9K63_14935.
2) Isochorismate <=> 2-Succinyl-5-enolpyruvyl-6-hydroxy-3-cyclohexene-1-carboxylate. Isochorismate + 2-Oxoglutarate <=> 2-Succinyl-5-enolpyruvyl-6-hydroxy-3-cyclohexene-1-carboxylate + CO2 (R08165, EC 2.2.1.9). Catalysed by 2-succinyl-5-enolpyruvyl-6-hydroxy-3-cyclohexene-1-carboxylate synthase: menD (O9K63_14930).
3) 2-Succinyl-5-enolpyruvyl-6-hydroxy-3-cyclohexene-1-carboxylate <=> (1R,6R)-6-Hydroxy-2-succinylcyclohexa-2,4-diene-1-carboxylate. Reaction R08166.
4) (1R,6R)-6-Hydroxy-2-succinylcyclohexa-2,4-diene-1-carboxylate <=> 2-Succinylbenzoate. 2-Succinylbenzoate + H2O <=> (1R,6R)-6-Hydroxy-2-succinylcyclohexa-2,4-diene-1-carboxylate (R04031, EC 4.2.1.113). Catalysed by o-succinylbenzoate synthase: O9K63_14915.
5) 2-Succinylbenzoate <=> 2-Succinylbenzoyl-CoA. ATP + 2-Succinylbenzoate + CoA <=> AMP + Diphosphate + 2-Succinylbenzoyl-CoA (R04030, EC 6.2.1.26). Catalysed by o-succinylbenzoate---CoA ligase: menE (O9K63_14880).
6) 2-Succinylbenzoyl-CoA <=> 1,4-Dihydroxy-2-naphthoyl-CoA. 2-Succinylbenzoyl-CoA <=> 1,4-Dihydroxy-2-naphthoyl-CoA + H2O (R07263, EC 4.1.3.36). Catalysed by naphthoate synthase: O9K63_14895.
7) 1,4-Dihydroxy-2-naphthoyl-CoA <=> 1,4-Dihydroxy-2-naphthoate. Reaction R07262.
8) 1,4-Dihydroxy-2-naphthoate + all-trans-Polyprenyl diphosphate <=> Demethylmenaquinol. all-trans-Polyprenyl diphosphate + 1,4-Dihydroxy-2-naphthoate <=> Demethylmenaquinol + Diphosphate + CO2 (R10757, EC 2.5.1.74). Catalysed by 1,4-dihydroxy-2-naphthoate polyprenyltransferase: O9K63_14875.
9) Demethylmenaquinol <=> Menaquinol. Demethylmenaquinol + S-Adenosyl-L-methionine <=> Menaquinol + S-Adenosyl-L-homocysteine (R09736, EC 2.1.1.163). Catalysed by demethylmenaquinone methyltransferase / 2-methoxy-6-polyprenyl-1,4-benzoquinol methylase: O9K63_14940.

Shikimate pathway, phosphoenolpyruvate + erythrose-4P => chorismate (module M00022, partly present):
1) Phosphoenolpyruvate + D-Erythrose 4-phosphate <=> 2-Dehydro-3-deoxy-D-arabino-heptonate 7-phosphate. Phosphoenolpyruvate + D-Erythrose 4-phosphate + H2O <=> 2-Dehydro-3-deoxy-D-arabino-heptonate 7-phosphate + Orthophosphate (R01826, EC 2.5.1.54). Catalysed by 3-deoxy-7-phosphoheptulonate synthase: O9K63_03870.
2) 2-Dehydro-3-deoxy-D-arabino-heptonate 7-phosphate <=> 3-Dehydroquinate. 2-Dehydro-3-deoxy-D-arabino-heptonate 7-phosphate <=> 3-Dehydroquinate + Orthophosphate (R03083, EC 4.2.3.4). Catalysed by 3-dehydroquinate synthase: aroB (O9K63_05585).
3) 3-Dehydroquinate <=> 3-Dehydroshikimate. 3-Dehydroquinate <=> 3-Dehydroshikimate + H2O (R03084, EC 4.2.1.10). Catalysed by 3-dehydroquinate dehydratase II: aroQ (O9K63_09820).
4) 3-Dehydroshikimate <=> Shikimate. Reaction R02413.
5) Shikimate <=> Shikimate 3-phosphate. ATP + Shikimate <=> ADP + Shikimate 3-phosphate (R02412, EC 2.7.1.71). Catalysed by shikimate kinase: O9K63_05590.
6) Shikimate 3-phosphate <=> 5-O-(1-Carboxyvinyl)-3-phosphoshikimate. Phosphoenolpyruvate + Shikimate 3-phosphate <=> Orthophosphate + 5-O-(1-Carboxyvinyl)-3-phosphoshikimate (R03460, EC 2.5.1.19). Catalysed by 3-phosphoshikimate 1-carboxyvinyltransferase: aroA (O9K63_00280), aroA (O9K63_16620).
7) 5-O-(1-Carboxyvinyl)-3-phosphoshikimate <=> Chorismate. 5-O-(1-Carboxyvinyl)-3-phosphoshikimate <=> Chorismate + Orthophosphate (R01714, EC 4.2.3.5). Catalysed by chorismate synthase: aroC (O9K63_05595).

Tryptophan biosynthesis, chorismate => tryptophan (module M00023, partly present):
1) Chorismate <=> Anthranilate. Chorismate + Ammonia <=> Anthranilate + Pyruvate + H2O (R00985, EC 4.1.3.27). Catalysed by anthranilate synthase component I: O9K63_05415. Alternatively: Chorismate + L-Glutamine <=> Anthranilate + Pyruvate + L-Glutamate (R00986, EC 4.1.3.27). Catalysed by anthranilate synthase component I: O9K63_05415.
2) Anthranilate <=> N-(5-Phospho-D-ribosyl)anthranilate. N-(5-Phospho-D-ribosyl)anthranilate + Diphosphate <=> Anthranilate + 5-Phospho-alpha-D-ribose 1-diphosphate (R01073, EC 2.4.2.18). Catalysed by anthranilate phosphoribosyltransferase: trpD (O9K63_03750).
3) N-(5-Phospho-D-ribosyl)anthranilate <=> 1-(2-Carboxyphenylamino)-1-deoxy-D-ribulose 5-phosphate (R03509, EC 5.3.1.24). Catalysed by phosphoribosyl isomerase A: priA.
4) 1-(2-Carboxyphenylamino)-1-deoxy-D-ribulose 5-phosphate <=> Indoleglycerol phosphate. 1-(2-Carboxyphenylamino)-1-deoxy-D-ribulose 5-phosphate <=> Indoleglycerol phosphate + CO2 + H2O (R03508, EC 4.1.1.48). Catalysed by indole-3-glycerol phosphate synthase: trpC (O9K63_05405).
5) Indoleglycerol phosphate <=> L-Tryptophan. L-Serine + Indoleglycerol phosphate <=> L-Tryptophan + D-Glyceraldehyde 3-phosphate + H2O (R02722, EC 4.2.1.20). Catalysed by tryptophan synthase alpha chain: trpA (O9K63_05395); tryptophan synthase beta chain: trpB (O9K63_05400).

Ornithine-ammonia cycle (module M00978, partly present):
1) Ammonia <=> L-Glutamine. ATP + L-Glutamate + Ammonia <=> ADP + Orthophosphate + L-Glutamine (R00253, EC 6.3.1.2). Catalysed by glutamine synthetase: glnA (O9K63_03510), O9K63_05865.
2) L-Glutamine <=> Carbamoyl phosphate. 2 ATP + L-Glutamine + HCO3- + H2O <=> 2 ADP + Orthophosphate + L-Glutamate + Carbamoyl phosphate (R00575, EC 6.3.5.5). Catalysed by carbamoyl-phosphate synthase large subunit: carB (O9K63_05515); carbamoyl-phosphate synthase small subunit: carA (O9K63_05520).
3) Carbamoyl phosphate <=> L-Citrulline. Carbamoyl phosphate + L-Ornithine <=> Orthophosphate + L-Citrulline (R01398, EC 2.1.3.3). Catalysed by ornithine carbamoyltransferase: argF (O9K63_05750).
4) L-Citrulline <=> N-(L-Arginino)succinate. ATP + L-Citrulline + L-Aspartate <=> AMP + Diphosphate + N-(L-Arginino)succinate (R01954, EC 6.3.4.5). Catalysed by argininosuccinate synthase: argG (O9K63_06015).
5) N-(L-Arginino)succinate <=> L-Arginine. N-(L-Arginino)succinate <=> Fumarate + L-Arginine (R01086, EC 4.3.2.1). Catalysed by argininosuccinate lyase: argH (O9K63_05740).
6) L-Arginine <=> CO2 + Ammonia. Reaction R13308.

Glyoxylate cycle (module M00012, partly present):
1) Acetyl-CoA + Oxaloacetate <=> Citrate. Citrate + CoA <=> Acetyl-CoA + H2O + Oxaloacetate (R00351, EC 2.3.3.1). Catalysed by citrate synthase: O9K63_14500.
2) Citrate <=> cis-Aconitate. Citrate <=> cis-Aconitate + H2O (R01325, EC 4.2.1.3). Catalysed by aconitate hydratase A / 2-methylisocitrate dehydratase: acnA (O9K63_04035), O9K63_11705.
3) cis-Aconitate <=> Isocitrate. Isocitrate <=> cis-Aconitate + H2O (R01900, EC 4.2.1.3). Catalysed by aconitate hydratase A / 2-methylisocitrate dehydratase: acnA, O9K63_11705.
4) Isocitrate <=> Glyoxylate. Reaction R00479.
5) Acetyl-CoA + Glyoxylate => (S)-Malate. Reaction R00472 or R00473 then R10612.
6) (S)-Malate <=> Oxaloacetate. (S)-Malate + NAD+ <=> Oxaloacetate + NADH + H+ (R00342, EC 1.1.1.37). Catalysed by malate dehydrogenase: O9K63_08015.

Phenylalanine biosynthesis, chorismate => phenylpyruvate => phenylalanine (module M00024, partly present):
1) Chorismate <=> Prephenate (R01715, EC 5.4.99.5). Catalysed by chorismate mutase: O9K63_01315.
2) Prephenate <=> Phenylpyruvate. Prephenate <=> Phenylpyruvate + H2O + CO2 (R01373, EC 4.2.1.51). Catalysed by prephenate dehydratase: pheA (O9K63_12835).
3) Phenylpyruvate <=> L-Phenylalanine. L-Phenylalanine + 2-Oxoglutarate <=> Phenylpyruvate + L-Glutamate (R00694, EC 2.6.1.9). Catalysed by histidinol-phosphate aminotransferase: O9K63_05850, hisC.

Trehalose biosynthesis, D-glucose-1P => trehalose (module M00565, partly present):
1) D-Glucose 1-phosphate <=> ADP-glucose. ATP + D-Glucose 1-phosphate <=> Diphosphate + ADP-glucose (R00948, EC 2.7.7.27). Catalysed by glucose-1-phosphate adenylyltransferase: glgC (O9K63_04980).
2) ADP-glucose <=> Amylose. Reaction R02421.
3) Amylose <=> Starch (R02110, EC 2.4.1.18). Catalysed by 1,4-alpha-glucan branching enzyme: glgB (O9K63_00870).
4) Starch <=> Maltodextrin. Starch + n H2O <=> (n+1) Maltodextrin (R11261, EC 3.2.1.68). Catalysed by isoamylase: glgX (O9K63_00895).
5) Maltodextrin <=> 1-alpha-D-[(1->4)-alpha-D-Glucosyl](n-1)-alpha-D-glucopyranoside. Reaction R01824.
6) 1-alpha-D-[(1->4)-alpha-D-Glucosyl](n-1)-alpha-D-glucopyranoside <=> alpha,alpha-Trehalose. Reaction R11256.

Further reactions:
- OPC8-CoA <=> trans-2-Enoyl-OPC8-CoA. OPC8-CoA + FAD <=> trans-2-Enoyl-OPC8-CoA + FADH2 (R07888, EC 1.3.3.6). Catalysed by acyl-CoA oxidase: O9K63_04235.
- 3-Oxo-OPC8-CoA <=> OPC6-CoA. OPC6-CoA + Acetyl-CoA <=> CoA + 3-Oxo-OPC8-CoA (R07891, EC 2.3.1.16). Catalysed by acetyl-CoA acyltransferase: O9K63_15285.
- OPC6-CoA <=> trans-2-Enoyl-OPC6-CoA. OPC6-CoA + FAD <=> trans-2-Enoyl-OPC6-CoA + FADH2 (R07892, EC 1.3.3.6). Catalysed by acyl-CoA oxidase: O9K63_04235.
- 3-Oxo-OPC6-CoA <=> OPC4-CoA. OPC4-CoA + Acetyl-CoA <=> CoA + 3-Oxo-OPC6-CoA (R07895, EC 2.3.1.16). Catalysed by acetyl-CoA acyltransferase: O9K63_15285.
- OPC4-CoA <=> trans-2-Enoyl-OPC4-CoA. OPC4-CoA + FAD <=> trans-2-Enoyl-OPC4-CoA + FADH2 (R07896, EC 1.3.3.6). Catalysed by acyl-CoA oxidase: O9K63_04235.
- 3-Oxo-OPC4-CoA <=> (+)-7-Isojasmonic acid CoA. (+)-7-Isojasmonic acid CoA + Acetyl-CoA <=> CoA + 3-Oxo-OPC4-CoA (R07899, EC 2.3.1.16). Catalysed by acetyl-CoA acyltransferase: O9K63_15285.
- Acetyl-CoA <=> Acetoacetyl-CoA. 2 Acetyl-CoA <=> CoA + Acetoacetyl-CoA (R00238, EC 2.3.1.16, 2.3.1.9). Catalysed by acetyl-CoA C-acetyltransferase: O9K63_00800, O9K63_04245, O9K63_12775, O9K63_12995, O9K63_15285.
- (S)-3-Hydroxy-3-methylglutaryl-CoA <=> (R)-Mevalonate. (R)-Mevalonate + CoA + 2 NAD+ <=> (S)-3-Hydroxy-3-methylglutaryl-CoA + 2 NADH + 2 H+ (R02081, EC 1.1.1.88). Catalysed by hydroxymethylglutaryl-CoA reductase: O9K63_03035.
- Glycolate + Oxygen <=> Glyoxylate + Hydrogen peroxide (R00475, EC 1.1.3.15). Catalysed by glycolate dehydrogenase FAD-linked subunit: O9K63_08825.
- Hydrogen peroxide <=> Oxygen. 2 Hydrogen peroxide <=> Oxygen + 2 H2O (R00009, EC 1.11.1.6). Catalysed by catalase: O9K63_05800, O9K63_13860.
- Glycine <=> L-Serine. 5,10-Methylenetetrahydrofolate + Glycine + H2O <=> Tetrahydrofolate + L-Serine (R00945, EC 2.1.2.1). Catalysed by glycine hydroxymethyltransferase: O9K63_00660.
- Glycine <=> Ammonia. Glycine + Tetrahydrofolate + NAD+ <=> 5,10-Methylenetetrahydrofolate + Ammonia + CO2 + NADH + H+ (R01221, EC 1.4.1.27). Catalysed by glycine cleavage system P protein (glycine dehydrogenase): gcvP (O9K63_04550); dihydrolipoyl dehydrogenase: lpdA (O9K63_03605), lpdA (O9K63_06780); glycine cleavage system T protein (aminomethyltransferase): gcvT (O9K63_03615); glycine cleavage system H protein: gcvH (O9K63_04525).
- 2-Methoxy-6-all-trans-polyprenyl-1,4-benzoquinol <=> 5-Methoxy-2-methyl-3-(all-trans-polyprenyl)benzene-1,4-diol. S-Adenosyl-L-methionine + 2-Methoxy-6-all-trans-polyprenyl-1,4-benzoquinol <=> S-Adenosyl-L-homocysteine + 5-Methoxy-2-methyl-3-(all-trans-polyprenyl)benzene-1,4-diol (R09737, EC 2.1.1.201). Catalysed by demethylmenaquinone methyltransferase / 2-methoxy-6-polyprenyl-1,4-benzoquinol methylase: O9K63_14940.
- D-Fructose 6-phosphate <=> D-Mannose 6-phosphate. D-Mannose 6-phosphate <=> D-Fructose 6-phosphate (R00772, EC 5.3.1.8). Catalysed by mannose-6-phosphate isomerase: O9K63_14050.
- D-Mannose 6-phosphate <=> D-Mannose 1-phosphate (R01818, EC 5.4.2.8). Catalysed by phosphomannomutase: O9K63_07645, O9K63_07895.
- D-Mannose 1-phosphate <=> GDP-mannose. GTP + D-Mannose 1-phosphate <=> Diphosphate + GDP-mannose (R00885, EC 2.7.7.13). Catalysed by mannose-1-phosphate guanylyltransferase: O9K63_05330; mannose-1-phosphate guanylyltransferase: O9K63_07960.
- Uroporphyrinogen III <=> Precorrin 2. 2 S-Adenosyl-L-methionine + Uroporphyrinogen III <=> 2 S-Adenosyl-L-homocysteine + Precorrin 2 (R03194, EC 2.1.1.107). Catalysed by uroporphyrin-III C-methyltransferase: cobA (O9K63_01715); uroporphyrinogen III methyltransferase / synthase: O9K63_08715.
- Indoleglycerol phosphate <=> Indole. Indoleglycerol phosphate <=> Indole + D-Glyceraldehyde 3-phosphate (R02340, EC 4.2.1.20). Catalysed by tryptophan synthase alpha chain: trpA; tryptophan synthase beta chain: trpB.
- L-Methionine <=> S-Adenosyl-L-methionine. Orthophosphate + Diphosphate + S-Adenosyl-L-methionine <=> ATP + L-Methionine + H2O (R00177, EC 2.5.1.6). Catalysed by S-adenosylmethionine synthetase: metK (O9K63_05475).
- Fe-coproporphyrin III <=> Heme. Fe-coproporphyrin III + 2 S-Adenosyl-L-methionine <=> Heme + 2 CO2 + 2 5'-Deoxyadenosine + 2 L-Methionine (R12002, EC 1.3.98.6). Catalysed by AdoMet-dependent heme synthase: O9K63_13170.
- Fe-coproporphyrin III <=> Heme. Fe-coproporphyrin III + 2 Hydrogen peroxide <=> Heme + 2 CO2 + 4 H2O (R11522, EC 1.3.98.5). Catalysed by hydrogen peroxide-dependent heme synthase: O9K63_04100.
- L-Arogenate <=> L-Phenylalanine. L-Arogenate <=> L-Phenylalanine + H2O + CO2 (R00691, EC 4.2.1.51). Catalysed by prephenate dehydratase: pheA.
- L-Histidine => Hercynine. L-Histidine + 3 S-Adenosyl-L-methionine + H+ <=> Hercynine + 3 S-Adenosyl-L-homocysteine (R01169, EC 2.1.1.44). Catalysed by L-histidine Nalpha-methyltransferase: egtD (O9K63_13320).
- trans,trans-Farnesyl diphosphate <=> di-trans,poly-cis-Undecaprenyl diphosphate. trans,trans-Farnesyl diphosphate + 8 Isopentenyl diphosphate <=> di-trans,poly-cis-Undecaprenyl diphosphate + 8 Diphosphate (R06447, EC 2.5.1.31). Catalysed by undecaprenyl diphosphate synthase: O9K63_06175.
- Acyl-carrier protein + Malonyl-CoA <=> Malonyl-[acyl-carrier protein]. Malonyl-CoA + Acyl-carrier protein <=> CoA + Malonyl-[acyl-carrier protein] (R01626, EC 2.3.1.39). Catalysed by [acyl-carrier-protein] S-malonyltransferase: O9K63_06025.
- Ultra-long-chain mono-unsaturated trans-2-enoyl-[acyl-carrier protein] <=> Ultra-long-chain mono-unsaturated acyl-[acyl-carrier protein]. Ultra-long-chain mono-unsaturated acyl-[acyl-carrier protein] + NAD+ <=> Ultra-long-chain mono-unsaturated trans-2-enoyl-[acyl-carrier protein] + NADH + H+ (R13269, EC 1.3.1.118). Catalysed by meromycolic acid enoyl-[acyl-carrier protein] reductase: fabI (O9K63_04990).
- Ultra-long-chain di-unsaturated trans-2-enoyl-[acyl-carrier protein] <=> Ultra-long-chain di-unsaturated acyl-[acyl-carrier protein]. Ultra-long-chain di-unsaturated acyl-[acyl-carrier protein] + NAD+ <=> Ultra-long-chain di-unsaturated trans-2-enoyl-[acyl-carrier protein] + NADH + H+ (R13273, EC 1.3.1.118). Catalysed by meromycolic acid enoyl-[acyl-carrier protein] reductase: fabI.
- Acetyl-CoA <=> Malonyl-CoA. ATP + Acetyl-CoA + HCO3- <=> ADP + Orthophosphate + Malonyl-CoA (R00742, EC 6.4.1.2). Catalysed by acetyl-CoA carboxylase, biotin carboxylase subunit: O9K63_01005; acetyl-CoA/propionyl-CoA/long-chain acyl-CoA carboxylase, biotin carboxylase, biotin carboxyl carrier protein: O9K63_07875; acetyl-CoA/propionyl-CoA carboxylase carboxyl transferase subunit: O9K63_06045.
- Acetate <=> Acetyl-CoA. ATP + Acetate + CoA <=> AMP + Diphosphate + Acetyl-CoA (R00235, EC 6.2.1.1). Catalysed by acetyl-CoA synthetase: O9K63_03020, O9K63_06690, acs (O9K63_09370).
- Propanoyl-CoA + Acetyl-CoA <=> 2-Methylacetoacetyl-CoA. Propanoyl-CoA + Acetyl-CoA <=> CoA + 2-Methylacetoacetyl-CoA (R00927, EC 2.3.1.16). Catalysed by acetyl-CoA acyltransferase: O9K63_15285.
- Malonyl-CoA <=> Dodecanoyl-[acyl-carrier protein]. Malonyl-CoA + Acetyl-CoA <=> Dodecanoyl-[acyl-carrier protein] (R11671). Catalysed by 3-oxoacyl-[acyl-carrier protein] reductase: O9K63_03380, O9K63_04250, fabG (O9K63_04995), fabG (O9K63_06250), O9K63_10750, O9K63_15255, O9K63_16235; [acyl-carrier-protein] S-malonyltransferase: O9K63_06025.
- Pyruvate <=> Phosphoenolpyruvate. ATP + Pyruvate <=> ADP + Phosphoenolpyruvate (R00200, EC 2.7.1.40). Catalysed by pyruvate kinase: pyk (O9K63_05365).
